MGYG000313469.gff (ParkinsonLab/ChickenGIT_modeling): adenine and adenosine salvage III
Organism: an organism or community that the file does not name
20 reactions and 4 genes.

reaction | equation | compartment | EC | gene rule | PMID
rxn01137_c0: Adenosine aminohydrolase | H2O + H+ + Adenosine → NH3 + Inosine | cytosol | 3.5.4.4 | - | -
rxn01358_c0: inosine:phosphate alpha-D-ribosyltransferase | Phosphate + Inosine ⇌ Ribose 1-phosphate + HYXN | cytosol | 2.4.2.1 | MGYG000313469_51_5697_6386 | -
rxn00836_c0: IMP:diphosphate phospho-D-ribosyltransferase | PRPP + HYXN → H+ + PPi + IMP | cytosol | 2.4.2.8 | MGYG000313469_18_17772_18308 | -
rxn01985_c0: Deoxyinosine:orthophosphate ribosyltransferase | Phosphate + Deoxyinosine ⇌ HYXN + deoxyribose-1-phosphate | cytosol | 2.4.2.2, 2.4.2.4 | MGYG000313469_51_5697_6386 or MGYG000313469_51_8176_9372 | -
rxn01446_c0: Deoxyguanosine:orthophosphate ribosyltransferase | Phosphate + Deoxyguanosine ⇌ Guanine + deoxyribose-1-phosphate | cytosol | 2.4.2.2, 2.4.2.4 | MGYG000313469_51_5697_6386 or MGYG000313469_51_8176_9372 | -
rxn00915_c0: GMP:diphosphate 5-phospho-alpha-D-ribosyltransferase | PRPP + Guanine → H+ + PPi + GMP | cytosol | 2.4.2.22 | MGYG000313469_18_17772_18308 | -
rxn01548_c0: guanosine:phosphate alpha-D-ribosyltransferase | Phosphate + Guanosine ⇌ Ribose 1-phosphate + Guanine | cytosol | 2.4.2.1 | MGYG000313469_51_5697_6386 | -
rxn01138_c0: Adenosine:phosphate alpha-D-ribosyltransferase | Phosphate + Adenosine ⇌ Adenine + Ribose 1-phosphate | cytosol | 2.4.2.1 | MGYG000313469_51_5697_6386 | -
rxn00139_c0: AMP:diphosphate phospho-D-ribosyltransferase | PRPP + Adenine → H+ + AMP + PPi | cytosol | 2.4.2.8 | MGYG000313469_18_17772_18308 | -
rxn01859_c0: Deoxyadenosine:orthophosphate ribosyltransferase | Phosphate + Deoxyadenosine ⇌ Adenine + deoxyribose-1-phosphate | cytosol | 2.4.2.1 | MGYG000313469_51_5697_6386 | -
rxn01799_c0: deoxyuridine:orthophosphate 2-deoxy-D-ribosyltransferase | Phosphate + Deoxyuridine ⇌ Uracil + deoxyribose-1-phosphate | cytosol | 2.4.2.2, 2.4.2.4 | MGYG000313469_51_5697_6386 or MGYG000313469_51_8176_9372 | -
rxn01684_c0: purine-nucleoside:phosphate ribosyltransferase | Phosphate + Nebularine ⇌ Ribose 1-phosphate + Purine | cytosol | 2.4.2.1 | MGYG000313469_51_5697_6386 | -
rxn01646_c0: N-Ribosylnicotinamide:orthophosphate ribosyltransferase | Phosphate + N-Ribosylnicotinamide → H+ + Ribose 1-phosphate + Nicotinamide | cytosol | 2.4.2.1 | MGYG000313469_51_5697_6386 | -
rxn01647_c0: Nicotinate D-ribonucleoside:orthophosphate ribosyltransferase | Phosphate + Nicotinate D-ribonucleoside → H+ + Ribose 1-phosphate + Niacin | cytosol | 2.4.2.1 | MGYG000313469_51_5697_6386 | -
rxn01649_c0: Xanthosine:orthophosphate ribosyltransferase | Phosphate + Xanthosine → Ribose 1-phosphate + XAN | cytosol | 2.4.2.1 | MGYG000313469_51_5697_6386 | -
rxn01544_c0: XMP:pyrophosphate phosphoribosyltransferase | PRPP + XAN → H+ + PPi + XMP | cytosol | 2.4.2.22 | MGYG000313469_18_17772_18308 or MGYG000313469_6_736_167 | -
rxn01858_c0: Deoxyadenosine aminohydrolase | H2O + H+ + Deoxyadenosine → NH3 + Deoxyinosine | cytosol | 3.5.4.4 | - | -
rxn11765_c0: 6-thioinosine 5'-monophosphate:diphosphate phospho-D-ribosyltransferase | PRPP + Mercaptopurine ⇌ PPi + 6-Thioinosine 5'-monophosphate | cytosol | 2.4.2.8 | MGYG000313469_18_17772_18308 | -
rxn11766_c0: 6-methylthiopurine 5'-monophosphate ribonucleotide:diphosphate phospho-D-ribosyltransferase | PRPP + 6-Methylmercaptopurine → PPi + 6-Methylthioinosine-5'-monophosphate | cytosol | 2.4.2.8 | MGYG000313469_18_17772_18308 | -
rxn11773_c0: 6-thioguanosine monophosphate:diphosphate phospho-D-ribosyltransferase | PRPP + Thioguanine ⇌ PPi + 6-Thioguanosine monophosphate | cytosol | 2.4.2.8 | MGYG000313469_18_17772_18308 | -